Lipopolysaccharide biosynthesis in Butyricimonas virosa DSM 23226
Subsystem of . (ModelSEED/MicrobiomeNotebooks), a genome-scale metabolic model of Butyricimonas virosa DSM 23226. It holds 17 reactions and 20 genes.
The model file names no subsystems; reactions are grouped by the subsystem or pathway that their identifiers have in BiGG, VMH, KEGG or MetaCyc, so a group may be only a fragment of its pathway.

1. phosphoenolpyruvate:D-arabinose-5-phosphate C-(1-carboxyvinyl)transferase (phosphate-hydrolysing, 2-carboxy-2-oxoethyl-forming), EC 2.5.1.55, 4.1.2.16
   H2O + Phosphoenolpyruvate + D-Arabinose5-phosphate => Phosphate + 3-Deoxy-D-manno-octulosonate8-phosphate  (cytosol)
   Genes: DKBBKL_10480

2. 3-Deoxy-D-manno-octulosonate-8-phosphate 8-phosphohydrolase, EC 3.1.3.45
   H2O + 3-Deoxy-D-manno-octulosonate8-phosphate => Phosphate + KDO  (cytosol)
   Genes: DKBBKL_16720

3. CTP:3-deoxy-D-manno-octulosonate cytidylyltransferase, EC 2.7.7.38
   CTP + KDO => PPi + H+ + CMP-KDO  (cytosol)
   Genes: DKBBKL_07180

4. CMP-3-deoxy-D-manno-oct-2-ulosonate:(KDO)-lipid IVA 3-deoxy-D-manno-oct-2-ulosonate transferase, EC 2.4.99.13
   CMP-KDO + KDO-lipid IV(A) <=> CMP + H+ + kdo2-lipid iva  (cytosol)
   Genes: DKBBKL_08650

5. Endotoxin Synthesis (lauroyl transferase), EC 2.3.1.-, 2.3.1.241
   kdo2-lipid iva + Dodecanoyl-ACP => Lauroyl-KDO2-lipid IV(A) + ACP  (cytosol)
   Genes: DKBBKL_03030 or DKBBKL_09595 or DKBBKL_03030 or DKBBKL_09595

6. CMP-3-deoxy-D-manno-oct-2-ulosonate:lipid IVA 3-deoxy-D-manno-oct-2-ulosonate transferase, EC 2.4.99.12
   CMP-KDO + Lipid IV(A) <=> CMP + H+ + KDO-lipid IV(A)  (cytosol)
   Genes: DKBBKL_08650

7. D-glycero-beta-D-manno-heptose-7-phosphate aldose-ketose-isomerase, EC 5.3.1.28
   Sedoheptulose7-phosphate <=> D-Glycero-D-manno-heptose7-phosphate  (cytosol)
   Genes: DKBBKL_08485

8. ATP:D-glycero-beta-D-manno-heptose 7-phosphate 1-phosphotransferase, EC 2.7.1.167
   ATP + D-Glycero-D-manno-heptose7-phosphate => ADP + H+ + D-Glycero-D-manno-heptose1-7-bisphosphate  (cytosol)
   Genes: DKBBKL_00235 or DKBBKL_05845 or DKBBKL_00235 or DKBBKL_05845

9. D-glycero-beta-D-manno-heptose 1,7-bisphosphate 7-phosphohydrolase, EC 3.1.3.82
   H2O + D-Glycero-D-manno-heptose1-7-bisphosphate => Phosphate + D-Glycero-D-manno-heptose1-phosphate  (cytosol)
   Genes: DKBBKL_15375

10. ATP:D-glycero-beta-D-manno-heptose 1-phosphate adenylyltransferase, EC 2.7.7.70
   ATP + D-Glycero-D-manno-heptose1-phosphate => PPi + ADP-D-glycero-D-manno-heptose  (cytosol)
   Genes: DKBBKL_00235 or DKBBKL_05845 or DKBBKL_00235 or DKBBKL_05845

11. (R)-3-Hydroxytetradecanoly-[acyl-carrier-protein]:UDP-N-acetyl-glucosamine 3-O-(3-hydroxytetradecanoyl)transferase, EC 2.3.1.129
   UDP-N-acetylglucosamine + H+ + HMA => UDP-3-O-(beta-hydroxymyristoyl)-N-acetylglucosamine + ACP  (cytosol)
   Genes: (DKBBKL_03900 or DKBBKL_05240 or DKBBKL_06670) and DKBBKL_09130

12. UDP-3-O-[(3R)-3-hydroxymyristoyl]-N-acetylglucosamine amidohydrolase, EC 3.5.1.108
   H2O + UDP-3-O-(beta-hydroxymyristoyl)-N-acetylglucosamine <=> Acetate + UDP-3-O-(beta-hydroxymyristoyl)-D-glucosamine  (cytosol)
   Genes: DKBBKL_09125

13. (3R)-3-hydroxymyristoyl-[acyl-carrier protein]:UDP-3-O-[(3R)-3-hydroxymyristoyl]-alpha-D-glucosamine N-acetyltransferase, EC 2.3.1.191
   UDP-3-O-(beta-hydroxymyristoyl)-D-glucosamine + HMA => UDP-2,3-bis(3-hydroxytetradecanoyl)glucosamine + ACP  (cytosol)
   Genes: DKBBKL_09120

14. UDP-2,3-bis(3-hydroxytetradecanoyl)glucosamine:2,3-bis-(3-hydroxytetradecanoyl)-alpha-D-glucosaminyl-1-phosphate 2,3-bis(3-hydroxytetradecanoyl)-glucosaminyltransferase, EC 2.4.1.182
   UDP-2,3-bis(3-hydroxytetradecanoyl)glucosamine + Lipid X <=> UDP + Lipid A disaccharide  (cytosol)
   Genes: DKBBKL_00165 or DKBBKL_06120

15. ATP:2,3,2',3'-tetrakis(3-hydroxytetradecanoyl)-D-glucosaminyl-beta-D-1,6-glucosaminyl-alpha-phosphate 4-O'-phosphotransferase, EC 2.7.1.130
   ATP + Lipid A disaccharide => ADP + H+ + Lipid IV(A)  (cytosol)
   Genes: DKBBKL_09990

16. UDP-2,3-bis[(3R)-3-hydroxymyristoyl]-alpha-D-glucosamine 2,3-bis[(3R)-3-hydroxymyristoyl]-beta-D-glucosaminyl 1-phosphate phosphohydrolase, EC 3.6.1.54
   H2O + UDP-2,3-bis(3-hydroxytetradecanoyl)glucosamine => 2 H+ + UMP + Lipid X  (cytosol)
   Genes: DKBBKL_08505

17. D-glycero-alpha-D-manno-heptose 7-phosphate aldose-ketose-isomerase, EC 5.3.1.28
   Sedoheptulose7-phosphate <=> (5R)-5-[(1R)-1-hydroxy-2-(phosphonatooxy)ethyl]-alpha-D-lyxopyranose  (cytosol)
   Genes: DKBBKL_08485